# Biosynthesis of secondary metabolites - Janthinobacterium sp. HH102 (part 1 of 3)
KEGG pathway jah01110
Organism: Janthinobacterium sp. HH102 (Prokaryotes > Bacteria > Betaproteobacteria > Janthinobacterium)
The steps and any description are KEGG's general ones. This genome's genes are matched to them by orthology.
Class: Pathway map

Valine/isoleucine biosynthesis, pyruvate => valine / 2-oxobutanoate => isoleucine (module M00019, complete in this genome)
Step 1: Pyruvate <=> (S)-2-Acetolactate. (S)-2-Acetolactate + CO2 <=> 2 Pyruvate (R00226, EC 2.2.1.6). Catalysed by acetolactate synthase I/II/III large subunit: ilvI_1 (JAB4_008910), ilvG (JAB4_011770), ilvI_2 (JAB4_042380); acetolactate synthase I/III small subunit: ilvH (JAB4_042370).
Step 2: (S)-2-Acetolactate <=> 3-Hydroxy-3-methyl-2-oxobutanoic acid (R05071, EC 1.1.1.86). Catalysed by ketol-acid reductoisomerase: ilvC (JAB4_042360).
Step 3: 3-Hydroxy-3-methyl-2-oxobutanoic acid <=> (R)-2,3-Dihydroxy-3-methylbutanoate. (R)-2,3-Dihydroxy-3-methylbutanoate + NADP+ <=> 3-Hydroxy-3-methyl-2-oxobutanoic acid + NADPH + H+ (R04440, EC 1.1.1.86). Catalysed by ketol-acid reductoisomerase: ilvC.
Alternative to steps 2-3: (S)-2-Acetolactate => (R)-2,3-Dihydroxy-3-methylbutanoate. (R)-2,3-Dihydroxy-3-methylbutanoate + NADP+ <=> (S)-2-Acetolactate + NADPH + H+ (R04439, EC 1.1.1.86). Catalysed by ketol-acid reductoisomerase: ilvC.
Step 4: (R)-2,3-Dihydroxy-3-methylbutanoate <=> 3-Methyl-2-oxobutanoic acid. (R)-2,3-Dihydroxy-3-methylbutanoate <=> 3-Methyl-2-oxobutanoic acid + H2O (R04441, EC 4.2.1.9). Catalysed by dihydroxy-acid dehydratase: ilvD (JAB4_048140).
Step 5: 3-Methyl-2-oxobutanoic acid <=> L-Valine. L-Valine + 2-Oxoglutarate <=> 3-Methyl-2-oxobutanoic acid + L-Glutamate (R01214, EC 2.6.1.42). Catalysed by branched-chain amino acid aminotransferase: ilvE (JAB4_025950).
Step 6: New starting compound: 2-Oxobutanoate <=> (S)-2-Aceto-2-hydroxybutanoate. Pyruvate + 2-Oxobutanoate <=> (S)-2-Aceto-2-hydroxybutanoate + CO2 (R08648, EC 2.2.1.6). Catalysed by acetolactate synthase I/II/III large subunit: ilvI_1, ilvG, ilvI_2; acetolactate synthase I/III small subunit: ilvH.
Step 7: (S)-2-Aceto-2-hydroxybutanoate <=> (R)-3-Hydroxy-3-methyl-2-oxopentanoate (R05069, EC 1.1.1.86). Catalysed by ketol-acid reductoisomerase: ilvC.
Step 8: (R)-3-Hydroxy-3-methyl-2-oxopentanoate <=> (R)-2,3-Dihydroxy-3-methylpentanoate. (R)-2,3-Dihydroxy-3-methylpentanoate + NADP+ <=> (R)-3-Hydroxy-3-methyl-2-oxopentanoate + NADPH + H+ (R05068, EC 1.1.1.86). Catalysed by ketol-acid reductoisomerase: ilvC.
Step 9: (R)-2,3-Dihydroxy-3-methylpentanoate <=> (S)-3-Methyl-2-oxopentanoic acid. (R)-2,3-Dihydroxy-3-methylpentanoate <=> (S)-3-Methyl-2-oxopentanoic acid + H2O (R05070, EC 4.2.1.9). Catalysed by dihydroxy-acid dehydratase: ilvD.
Step 10: (S)-3-Methyl-2-oxopentanoic acid <=> L-Isoleucine. L-Isoleucine + 2-Oxoglutarate <=> (S)-3-Methyl-2-oxopentanoic acid + L-Glutamate (R02199, EC 2.6.1.42). Catalysed by branched-chain amino acid aminotransferase: ilvE.

Heme biosynthesis, plants and bacteria, glutamate => heme (module M00121, complete in this genome)
Step 1: L-Glutamate <=> L-Glutamyl-tRNA(Glu). tRNA(Glu) + L-Glutamate + ATP <=> L-Glutamyl-tRNA(Glu) + Diphosphate + AMP (R05578, EC 6.1.1.17). Catalysed by glutamyl-tRNA synthetase: gltX (JAB4_022440).
Step 2: L-Glutamyl-tRNA(Glu) <=> (S)-4-Amino-5-oxopentanoate. L-Glutamyl-tRNA(Glu) + NADPH + H+ <=> (S)-4-Amino-5-oxopentanoate + tRNA(Glu) + NADP+ (R04109, EC 1.2.1.70). Catalysed by glutamyl-tRNA reductase: hemA (JAB4_004220).
Step 3: (S)-4-Amino-5-oxopentanoate <=> 5-Aminolevulinate. 5-Aminolevulinate <=> (S)-4-Amino-5-oxopentanoate (R02272, EC 5.4.3.8). Catalysed by glutamate-1-semialdehyde 2,1-aminomutase: hemL (JAB4_051610).
Step 4: 5-Aminolevulinate <=> Porphobilinogen. 2 5-Aminolevulinate <=> Porphobilinogen + 2 H2O (R00036, EC 4.2.1.24). Catalysed by porphobilinogen synthase: hemB (JAB4_033930).
Step 5: Porphobilinogen <=> Hydroxymethylbilane. 4 Porphobilinogen + H2O <=> Hydroxymethylbilane + 4 Ammonia (R00084, EC 2.5.1.61). Catalysed by hydroxymethylbilane synthase: hemC (JAB4_021250).
Step 6: Hydroxymethylbilane <=> Uroporphyrinogen III. Hydroxymethylbilane <=> Uroporphyrinogen III + H2O (R03165, EC 4.2.1.75). Catalysed by uroporphyrinogen-III synthase: hemD (JAB4_021260).
Step 7: Uroporphyrinogen III <=> Coproporphyrinogen III. Uroporphyrinogen III <=> Coproporphyrinogen III + 4 CO2 (R03197, EC 4.1.1.37). Catalysed by uroporphyrinogen decarboxylase: hemE (JAB4_000950).
Step 8: Coproporphyrinogen III <=> Protoporphyrinogen IX. Coproporphyrinogen III + Oxygen <=> Protoporphyrinogen IX + 2 CO2 + 2 H2O (R03220, EC 1.3.3.3). Catalysed by coproporphyrinogen III oxidase: hemF (JAB4_049570). Alternatively: Coproporphyrinogen III + 2 S-Adenosyl-L-methionine <=> Protoporphyrinogen IX + 2 CO2 + 2 L-Methionine + 2 5'-Deoxyadenosine (R06895, EC 1.3.98.3). Catalysed by oxygen-independent coproporphyrinogen III oxidase: hemN_1 (JAB4_002330), hemN_2 (JAB4_029970).
Step 9: Protoporphyrinogen IX => Protoporphyrin. Protoporphyrinogen IX + 3 Acceptor <=> Protoporphyrin + 3 Reduced acceptor (R12605, EC 1.3.99.-). Catalysed by protoporphyrinogen IX oxidase: JAB4_054930.
Step 10: Protoporphyrin <=> Heme. Protoporphyrin + Fe2+ <=> Heme + 2 H+ (R00310, EC 4.98.1.1). Catalysed by protoporphyrin/coproporphyrin ferrochelatase: hemH (JAB4_054520).

Riboflavin biosynthesis, plants and bacteria, GTP => riboflavin/FMN/FAD (module M00125, complete in this genome)
Step 1: GTP <=> 2,5-Diamino-6-(5-phospho-D-ribosylamino)pyrimidin-4(3H)-one. GTP + 4 H2O <=> Formate + 2,5-Diamino-6-(5-phospho-D-ribosylamino)pyrimidin-4(3H)-one + 2 Orthophosphate (R00425, EC 3.5.4.25). Catalysed by GTP cyclohydrolase II: ribA (JAB4_041890); 3,4-dihydroxy 2-butanone 4-phosphate synthase / GTP cyclohydrolase II: ribBA (JAB4_019420).
Step 2: 2,5-Diamino-6-(5-phospho-D-ribosylamino)pyrimidin-4(3H)-one <=> 5-Amino-6-(5'-phosphoribosylamino)uracil. 2,5-Diamino-6-(5-phospho-D-ribosylamino)pyrimidin-4(3H)-one + H2O <=> 5-Amino-6-(5'-phosphoribosylamino)uracil + Ammonia (R03459, EC 3.5.4.26). Catalysed by diaminohydroxyphosphoribosylaminopyrimidine deaminase / 5-amino-6-(5-phosphoribosylamino)uracil reductase: ribD (JAB4_019380).
Step 3: 5-Amino-6-(5'-phosphoribosylamino)uracil <=> 5-Amino-6-(5'-phospho-D-ribitylamino)uracil. 5-Amino-6-(5'-phospho-D-ribitylamino)uracil + NADP+ <=> 5-Amino-6-(5'-phosphoribosylamino)uracil + NADPH + H+ (R03458, EC 1.1.1.193). Catalysed by diaminohydroxyphosphoribosylaminopyrimidine deaminase / 5-amino-6-(5-phosphoribosylamino)uracil reductase: ribD.
Step 4: 5-Amino-6-(5'-phospho-D-ribitylamino)uracil <=> 5-Amino-6-(1-D-ribitylamino)uracil. 5-Amino-6-(5'-phospho-D-ribitylamino)uracil + H2O <=> 5-Amino-6-(1-D-ribitylamino)uracil + Orthophosphate (R07280, EC 3.1.3.104). Catalysed by FMN hydrolase / 5-amino-6-(5-phospho-D-ribitylamino)uracil phosphatase: yigB (JAB4_055080).
Step 5: New starting compound: D-Ribulose 5-phosphate <=> L-3,4-Dihydroxybutan-2-one 4-phosphate. D-Ribulose 5-phosphate <=> L-3,4-Dihydroxybutan-2-one 4-phosphate + Formate (R07281, EC 4.1.99.12). Catalysed by 3,4-dihydroxy 2-butanone 4-phosphate synthase: ribB (JAB4_040860); 3,4-dihydroxy 2-butanone 4-phosphate synthase / GTP cyclohydrolase II: ribBA.
Step 6: 5-Amino-6-(1-D-ribitylamino)uracil + L-3,4-Dihydroxybutan-2-one 4-phosphate <=> 6,7-Dimethyl-8-(D-ribityl)lumazine. 5-Amino-6-(1-D-ribitylamino)uracil + L-3,4-Dihydroxybutan-2-one 4-phosphate <=> 6,7-Dimethyl-8-(D-ribityl)lumazine + 2 H2O + Orthophosphate (R04457, EC 2.5.1.78). Catalysed by 6,7-dimethyl-8-ribityllumazine synthase: ribH (JAB4_019430).
Step 7: 6,7-Dimethyl-8-(D-ribityl)lumazine <=> Riboflavin. 2 6,7-Dimethyl-8-(D-ribityl)lumazine <=> Riboflavin + 5-Amino-6-(1-D-ribitylamino)uracil (R00066, EC 2.5.1.9). Catalysed by riboflavin synthase: ribE (JAB4_019390).
Step 8: Riboflavin <=> FMN. ATP + Riboflavin <=> ADP + FMN (R00549, EC 2.7.1.26). Catalysed by riboflavin kinase / FMN adenylyltransferase: ribF (JAB4_047260).
Step 9: FMN <=> FAD. ATP + FMN <=> Diphosphate + FAD (R00161, EC 2.7.7.2). Catalysed by riboflavin kinase / FMN adenylyltransferase: ribF.

Histidine biosynthesis, PRPP => histidine (module M00026, complete in this genome)
Step 1: 5-Phospho-alpha-D-ribose 1-diphosphate <=> 1-(5-Phospho-D-ribosyl)-ATP. 1-(5-Phospho-D-ribosyl)-ATP + Diphosphate <=> ATP + 5-Phospho-alpha-D-ribose 1-diphosphate (R01071, EC 2.4.2.17). Catalysed by ATP phosphoribosyltransferase: hisG (JAB4_001150); ATP phosphoribosyltransferase regulatory subunit: hisZ (JAB4_043200).
Step 2: 1-(5-Phospho-D-ribosyl)-ATP <=> Phosphoribosyl-AMP. 1-(5-Phospho-D-ribosyl)-ATP + H2O <=> Phosphoribosyl-AMP + Diphosphate (R04035, EC 3.6.1.31). Catalysed by phosphoribosyl-ATP pyrophosphohydrolase: hisE (JAB4_001060).
Step 3: Phosphoribosyl-AMP <=> 5-(5-Phospho-D-ribosylaminoformimino)-1-(5-phosphoribosyl)-imidazole-4-carboxamide. Phosphoribosyl-AMP + H2O <=> 5-(5-Phospho-D-ribosylaminoformimino)-1-(5-phosphoribosyl)-imidazole-4-carboxamide (R04037, EC 3.5.4.19). Catalysed by phosphoribosyl-AMP cyclohydrolase: hisI (JAB4_001070).
Step 4: 5-(5-Phospho-D-ribosylaminoformimino)-1-(5-phosphoribosyl)-imidazole-4-carboxamide <=> N-(5'-Phospho-D-1'-ribulosylformimino)-5-amino-1-(5''-phospho-D-ribosyl)-4-imidazolecarboxamide (R04640, EC 5.3.1.16). Catalysed by phosphoribosylformimino-5-aminoimidazole carboxamide ribotide isomerase: hisA (JAB4_001090).
Step 5: N-(5'-Phospho-D-1'-ribulosylformimino)-5-amino-1-(5''-phospho-D-ribosyl)-4-imidazolecarboxamide <=> D-erythro-1-(Imidazol-4-yl)glycerol 3-phosphate. N-(5'-Phospho-D-1'-ribulosylformimino)-5-amino-1-(5''-phospho-D-ribosyl)-4-imidazolecarboxamide + L-Glutamine <=> D-erythro-1-(Imidazol-4-yl)glycerol 3-phosphate + 1-(5'-Phosphoribosyl)-5-amino-4-imidazolecarboxamide + L-Glutamate (R04558, EC 4.3.2.10). Catalysed by imidazole glycerol-phosphate synthase subunit HisF: hisF (JAB4_001080); imidazole glycerol-phosphate synthase subunit HisH: hisH (JAB4_001100).
Step 6: D-erythro-1-(Imidazol-4-yl)glycerol 3-phosphate <=> 3-(Imidazol-4-yl)-2-oxopropyl phosphate. D-erythro-1-(Imidazol-4-yl)glycerol 3-phosphate <=> 3-(Imidazol-4-yl)-2-oxopropyl phosphate + H2O (R03457, EC 4.2.1.19). Catalysed by imidazoleglycerol-phosphate dehydratase: hisB (JAB4_001110).
Step 7: 3-(Imidazol-4-yl)-2-oxopropyl phosphate <=> L-Histidinol phosphate. L-Histidinol phosphate + 2-Oxoglutarate <=> 3-(Imidazol-4-yl)-2-oxopropyl phosphate + L-Glutamate (R03243, EC 2.6.1.9). Catalysed by histidinol-phosphate aminotransferase: hisC2 (JAB4_001120), hisC_3 (JAB4_016730), hisC_6 (JAB4_021480).
Step 8: L-Histidinol phosphate <=> L-Histidinol. Reaction R03013. No gene is listed for this step.
Step 9: L-Histidinol <=> L-Histidinal. L-Histidinol + NAD+ <=> L-Histidinal + NADH + H+ (R03012, EC 1.1.1.23). Catalysed by histidinol dehydrogenase: hisD (JAB4_001140).
Step 10: L-Histidinal <=> L-Histidine. L-Histidinal + H2O + NAD+ <=> L-Histidine + NADH + H+ (R01163, EC 1.1.1.23). Catalysed by histidinol dehydrogenase: hisD.

Ubiquinone biosynthesis, prokaryotes, chorismate (+ polyprenyl-PP) => ubiquinol (module M00117, complete in this genome)
Step 1: Chorismate <=> 4-Hydroxybenzoate. 4-Hydroxybenzoate + Pyruvate <=> Chorismate (R01302, EC 4.1.3.40). Catalysed by chorismate lyase: ubiC (JAB4_051680).
Step 2: 4-Hydroxybenzoate + all-trans-Polyprenyl diphosphate <=> 4-Hydroxy-3-polyprenylbenzoate. all-trans-Polyprenyl diphosphate + 4-Hydroxybenzoate <=> 4-Hydroxy-3-polyprenylbenzoate + Diphosphate (R05000, EC 2.5.1.39). Catalysed by 4-hydroxybenzoate polyprenyltransferase: ubiA (JAB4_011190).
Step 3: 4-Hydroxy-3-polyprenylbenzoate <=> 2-Polyprenylphenol. 2-Polyprenylphenol + CO2 <=> 4-Hydroxy-3-polyprenylbenzoate (R04985, EC 4.1.1.98). Catalysed by 4-hydroxy-3-polyprenylbenzoate decarboxylase: ubiD (JAB4_019460); flavin prenyltransferase: bsdB (JAB4_001470).
Step 4: 2-Polyprenylphenol <=> 2-Polyprenyl-6-hydroxyphenol. 2-Polyprenylphenol + NADPH + H+ + Oxygen <=> 2-Polyprenyl-6-hydroxyphenol + NADP+ + H2O (R08768, EC 1.14.13.240). Catalysed by 2-polyprenylphenol 6-hydroxylase: ubiF (JAB4_009290).
Step 5: 2-Polyprenyl-6-hydroxyphenol <=> 2-Polyprenyl-6-methoxyphenol. 2-Polyprenyl-6-hydroxyphenol + S-Adenosyl-L-methionine <=> 2-Polyprenyl-6-methoxyphenol + S-Adenosyl-L-homocysteine (R08769, EC 2.1.1.222). Catalysed by 2-polyprenyl-6-hydroxyphenyl methylase / 3-demethylubiquinone-9 3-methyltransferase: ubiG (JAB4_016670).
Step 6: 2-Polyprenyl-6-methoxyphenol <=> 2-Methoxy-6-all-trans-polyprenyl-1,4-benzoquinol. 2-Polyprenyl-6-methoxyphenol + Oxygen <=> 2-Methoxy-6-all-trans-polyprenyl-1,4-benzoquinol + H2O (R12658, EC 1.14.13.-). Catalysed by 2-octaprenyl-6-methoxyphenol hydroxylase: ubiH (JAB4_055340).
Step 7: 2-Methoxy-6-all-trans-polyprenyl-1,4-benzoquinol <=> 5-Methoxy-2-methyl-3-(all-trans-polyprenyl)benzene-1,4-diol. S-Adenosyl-L-methionine + 2-Methoxy-6-all-trans-polyprenyl-1,4-benzoquinol <=> S-Adenosyl-L-homocysteine + 5-Methoxy-2-methyl-3-(all-trans-polyprenyl)benzene-1,4-diol (R09737, EC 2.1.1.201). Catalysed by demethylmenaquinone methyltransferase / 2-methoxy-6-polyprenyl-1,4-benzoquinol methylase: ubiE_1 (JAB4_007800).
Step 8: 5-Methoxy-2-methyl-3-(all-trans-polyprenyl)benzene-1,4-diol <=> 3-Demethylubiquinol. 5-Methoxy-2-methyl-3-(all-trans-polyprenyl)benzene-1,4-diol + Reduced acceptor + Oxygen <=> 3-Demethylubiquinol + Acceptor + H2O (R12067, EC 1.14.99.60). Catalysed by 3-demethoxyubiquinol 3-hydroxylase: coq7_1 (JAB4_010430).
Step 9: 3-Demethylubiquinol <=> Ubiquinol. S-Adenosyl-L-methionine + 3-Demethylubiquinol <=> S-Adenosyl-L-homocysteine + Ubiquinol (R12657, EC 2.1.1.64). Catalysed by 2-polyprenyl-6-hydroxyphenyl methylase / 3-demethylubiquinone-9 3-methyltransferase: ubiG.

Ubiquinone biosynthesis, O2-independent, prokaryotes, chorismate (+ polyprenyl-PP) => ubiquinol (module M00989, complete in this genome)
Step 1: Chorismate <=> 4-Hydroxybenzoate. Reaction R01302 (ubiC), as in step 1 of module M00117.
Step 2: 4-Hydroxybenzoate + all-trans-Polyprenyl diphosphate <=> 4-Hydroxy-3-polyprenylbenzoate. Reaction R05000 (ubiA), as in step 2 of module M00117.
Step 3: 4-Hydroxy-3-polyprenylbenzoate <=> 2-Polyprenylphenol. Reaction R04985 (ubiD, bsdB), as in step 3 of module M00117.
Step 4: 2-Polyprenylphenol <=> 2-Polyprenyl-6-hydroxyphenol. 2-Polyprenylphenol + Prephenate + Acceptor <=> 2-Polyprenyl-6-hydroxyphenol + Phenylpyruvate + CO2 + Reduced acceptor (R13439, EC 1.97.1.15). Catalysed by 2-(all-trans-polyprenyl)phenol 6-hydroxylase (prephenate) UbiU: yhbU (JAB4_024250); 2-(all-trans-polyprenyl)phenol 6-hydroxylase (prephenate) UbiV: JAB4_024260.
Step 5: 2-Polyprenyl-6-hydroxyphenol <=> 2-Polyprenyl-6-methoxyphenol. Reaction R08769 (ubiG), as in step 5 of module M00117.
Step 6: 2-Polyprenyl-6-methoxyphenol <=> 2-Methoxy-6-all-trans-polyprenyl-1,4-benzoquinol. 2-Polyprenyl-6-methoxyphenol + Prephenate + Acceptor <=> 2-Methoxy-6-all-trans-polyprenyl-1,4-benzoquinol + Phenylpyruvate + CO2 + Reduced acceptor (R13440, EC 1.97.1.15). Catalysed by 2-(all-trans-polyprenyl)phenol 6-hydroxylase (prephenate) UbiU: yhbU; 2-(all-trans-polyprenyl)phenol 6-hydroxylase (prephenate) UbiV: JAB4_024260.
Step 7: 2-Methoxy-6-all-trans-polyprenyl-1,4-benzoquinol <=> 5-Methoxy-2-methyl-3-(all-trans-polyprenyl)benzene-1,4-diol. Reaction R09737 (ubiE_1), as in step 7 of module M00117.
Step 8: 5-Methoxy-2-methyl-3-(all-trans-polyprenyl)benzene-1,4-diol <=> 3-Demethylubiquinol. 5-Methoxy-2-methyl-3-(all-trans-polyprenyl)benzene-1,4-diol + Prephenate + Acceptor <=> 3-Demethylubiquinol + Phenylpyruvate + CO2 + Reduced acceptor (R13441, EC 1.97.1.15). Catalysed by 2-(all-trans-polyprenyl)phenol 6-hydroxylase (prephenate) UbiU: yhbU; 2-(all-trans-polyprenyl)phenol 6-hydroxylase (prephenate) UbiV: JAB4_024260.
Step 9: 3-Demethylubiquinol <=> Ubiquinol. Reaction R12657 (ubiG), as in step 9 of module M00117.

Shikimate pathway, phosphoenolpyruvate + erythrose-4P => chorismate (module M00022, complete in this genome)
Step 1: Phosphoenolpyruvate + D-Erythrose 4-phosphate <=> 2-Dehydro-3-deoxy-D-arabino-heptonate 7-phosphate. Phosphoenolpyruvate + D-Erythrose 4-phosphate + H2O <=> 2-Dehydro-3-deoxy-D-arabino-heptonate 7-phosphate + Orthophosphate (R01826, EC 2.5.1.54). Catalysed by 3-deoxy-7-phosphoheptulonate synthase: aroG (JAB4_013770), aroF (JAB4_050300).
Step 2: 2-Dehydro-3-deoxy-D-arabino-heptonate 7-phosphate <=> 3-Dehydroquinate. 2-Dehydro-3-deoxy-D-arabino-heptonate 7-phosphate <=> 3-Dehydroquinate + Orthophosphate (R03083, EC 4.2.3.4). Catalysed by shikimate kinase / 3-dehydroquinate synthase: aroB (JAB4_007250).
Step 3: 3-Dehydroquinate <=> 3-Dehydroshikimate. 3-Dehydroquinate <=> 3-Dehydroshikimate + H2O (R03084, EC 4.2.1.10). Catalysed by 3-dehydroquinate dehydratase II: aroQ (JAB4_051730).
Step 4: 3-Dehydroshikimate <=> Shikimate. Shikimate + NADP+ <=> 3-Dehydroshikimate + NADPH + H+ (R02413, EC 1.1.1.25). Catalysed by shikimate dehydrogenase: aroE (JAB4_051650).
Step 5: Shikimate <=> Shikimate 3-phosphate. ATP + Shikimate <=> ADP + Shikimate 3-phosphate (R02412, EC 2.7.1.71). Catalysed by shikimate kinase / 3-dehydroquinate synthase: aroB.
Step 6: Shikimate 3-phosphate <=> 5-O-(1-Carboxyvinyl)-3-phosphoshikimate. Phosphoenolpyruvate + Shikimate 3-phosphate <=> Orthophosphate + 5-O-(1-Carboxyvinyl)-3-phosphoshikimate (R03460, EC 2.5.1.19). Catalysed by 3-phosphoshikimate 1-carboxyvinyltransferase: aroA (JAB4_016750).
Step 7: 5-O-(1-Carboxyvinyl)-3-phosphoshikimate <=> Chorismate. 5-O-(1-Carboxyvinyl)-3-phosphoshikimate <=> Chorismate + Orthophosphate (R01714, EC 4.2.3.5). Catalysed by chorismate synthase: aroC (JAB4_035200).

Tryptophan biosynthesis, chorismate => tryptophan (module M00023, complete in this genome)
Step 1: Chorismate <=> Anthranilate. Chorismate + Ammonia <=> Anthranilate + Pyruvate + H2O (R00985, EC 4.1.3.27). Catalysed by anthranilate synthase component I: trpE (JAB4_009400); anthranilate synthase component II: trpG (JAB4_009390). Alternatively: Chorismate + L-Glutamine <=> Anthranilate + Pyruvate + L-Glutamate (R00986, EC 4.1.3.27). Catalysed by anthranilate synthase component I: trpE; anthranilate synthase component II: trpG.
Step 2: Anthranilate <=> N-(5-Phospho-D-ribosyl)anthranilate. N-(5-Phospho-D-ribosyl)anthranilate + Diphosphate <=> Anthranilate + 5-Phospho-alpha-D-ribose 1-diphosphate (R01073, EC 2.4.2.18). Catalysed by anthranilate phosphoribosyltransferase: trpD (JAB4_009380).
Step 3: N-(5-Phospho-D-ribosyl)anthranilate <=> 1-(2-Carboxyphenylamino)-1-deoxy-D-ribulose 5-phosphate (R03509, EC 5.3.1.24). Catalysed by phosphoribosylanthranilate isomerase: trpF_1 (JAB4_024160), trpF_2 (JAB4_044590).
Step 4: 1-(2-Carboxyphenylamino)-1-deoxy-D-ribulose 5-phosphate <=> Indoleglycerol phosphate. 1-(2-Carboxyphenylamino)-1-deoxy-D-ribulose 5-phosphate <=> Indoleglycerol phosphate + CO2 + H2O (R03508, EC 4.1.1.48). Catalysed by indole-3-glycerol phosphate synthase: trpC (JAB4_009370).
Step 5: Indoleglycerol phosphate <=> L-Tryptophan. L-Serine + Indoleglycerol phosphate <=> L-Tryptophan + D-Glyceraldehyde 3-phosphate + H2O (R02722, EC 4.2.1.20). Catalysed by tryptophan synthase alpha chain: trpA (JAB4_044570); tryptophan synthase beta chain: trpB (JAB4_044580).

Glyoxylate cycle (module M00012, complete in this genome)
Step 1: Acetyl-CoA + Oxaloacetate <=> Citrate. Citrate + CoA <=> Acetyl-CoA + H2O + Oxaloacetate (R00351, EC 2.3.3.1, 2.3.3.5). Catalysed by citrate synthase: citZ (JAB4_031310), gltA (JAB4_043580); 2-methylcitrate synthase: prpC (JAB4_038070).
Step 2: Citrate <=> cis-Aconitate. Citrate <=> cis-Aconitate + H2O (R01325, EC 4.2.1.3). Catalysed by aconitate hydratase: acnA (JAB4_043680).
Step 3: cis-Aconitate <=> Isocitrate. Isocitrate <=> cis-Aconitate + H2O (R01900, EC 4.2.1.3). Catalysed by aconitate hydratase: acnA.
Step 4: Isocitrate <=> Glyoxylate. Isocitrate <=> Succinate + Glyoxylate (R00479, EC 4.1.3.1). Catalysed by isocitrate/methylisocitrate lyase: JAB4_014270.
Step 5: Acetyl-CoA + Glyoxylate <=> (S)-Malate. (S)-Malate + CoA <=> Acetyl-CoA + H2O + Glyoxylate (R00472, EC 2.3.3.9). Catalysed by malate synthase: aceB (JAB4_035120).
Step 6: (S)-Malate <=> Oxaloacetate. (S)-Malate + NAD+ <=> Oxaloacetate + NADH + H+ (R00342, EC 1.1.1.37). Catalysed by malate dehydrogenase: mdh (JAB4_043650).

Threonine biosynthesis, aspartate => homoserine => threonine (module M00018, complete in this genome)
Step 1: L-Aspartate <=> 4-Phospho-L-aspartate. ATP + L-Aspartate <=> ADP + 4-Phospho-L-aspartate (R00480, EC 2.7.2.4). Catalysed by aspartate kinase: JAB4_023510.
Step 2: 4-Phospho-L-aspartate <=> L-Aspartate 4-semialdehyde. L-Aspartate 4-semialdehyde + Orthophosphate + NADP+ <=> 4-Phospho-L-aspartate + NADPH + H+ (R02291, EC 1.2.1.11). Catalysed by aspartate-semialdehyde dehydrogenase: asd1 (JAB4_044620).
Step 3: L-Aspartate 4-semialdehyde <=> L-Homoserine. L-Homoserine + NAD+ <=> L-Aspartate 4-semialdehyde + NADH + H+ (R01773, EC 1.1.1.3). Catalysed by homoserine dehydrogenase: hom (JAB4_044190). Alternatively: L-Homoserine + NADP+ <=> L-Aspartate 4-semialdehyde + NADPH + H+ (R01775, EC 1.1.1.3). Catalysed by homoserine dehydrogenase: hom.
Step 4: L-Homoserine <=> O-Phospho-L-homoserine. ATP + L-Homoserine <=> ADP + O-Phospho-L-homoserine (R01771, EC 2.7.1.39). Catalysed by homoserine kinase type II: thrB (JAB4_010850).
Step 5: O-Phospho-L-homoserine <=> L-Threonine. O-Phospho-L-homoserine + H2O <=> L-Threonine + Orthophosphate (R01466, EC 4.2.3.1). Catalysed by threonine synthase: thrC (JAB4_030060).

Leucine biosynthesis, 2-oxoisovalerate => 2-oxoisocaproate (module M00432, complete in this genome)
Step 1: 3-Methyl-2-oxobutanoic acid + Acetyl-CoA <=> alpha-Isopropylmalate. alpha-Isopropylmalate + CoA <=> Acetyl-CoA + 3-Methyl-2-oxobutanoic acid + H2O (R01213, EC 2.3.3.13). Catalysed by 2-isopropylmalate synthase: leuA_1 (JAB4_025580), leuA_2 (JAB4_042300).
Step 2: alpha-Isopropylmalate <=> (2R,3S)-3-Isopropylmalate. alpha-Isopropylmalate <=> 2-Isopropylmaleate + H2O (R03968, EC 4.2.1.33). Catalysed by 3-isopropylmalate/(R)-2-methylmalate dehydratase large subunit: leuC (JAB4_044660); 3-isopropylmalate/(R)-2-methylmalate dehydratase small subunit: leuD1 (JAB4_044640). Then: (2R,3S)-3-Isopropylmalate <=> 2-Isopropylmaleate + H2O (R04001, EC 4.2.1.33). Catalysed by 3-isopropylmalate/(R)-2-methylmalate dehydratase large subunit: leuC; 3-isopropylmalate/(R)-2-methylmalate dehydratase small subunit: leuD1.
Step 3: (2R,3S)-3-Isopropylmalate => 4-Methyl-2-oxopentanoate. (2R,3S)-3-Isopropylmalate + NAD+ <=> (2S)-2-Isopropyl-3-oxosuccinate + NADH + H+ (R04426, EC 1.1.1.85). Catalysed by 3-isopropylmalate dehydrogenase: leuB (JAB4_044630). Then: 4-Methyl-2-oxopentanoate + CO2 <=> (2S)-2-Isopropyl-3-oxosuccinate (R01652). Non-enzymatic.

dTDP-L-Rha biosynthesis, Glc-1P => dTDP-L-Rha (module M00793, complete in this genome)
Step 1: D-Glucose 1-phosphate <=> dTDP-glucose. dTTP + D-Glucose 1-phosphate <=> Diphosphate + dTDP-glucose (R02328, EC 2.7.7.24). Catalysed by glucose-1-phosphate thymidylyltransferase: rfbA (JAB4_054850).
Step 2: dTDP-glucose <=> dTDP-4-oxo-6-deoxy-D-glucose. dTDP-glucose <=> dTDP-4-oxo-6-deoxy-D-glucose + H2O (R06513, EC 4.2.1.46). Catalysed by dTDP-glucose 4,6-dehydratase: rfbB (JAB4_054860).
Step 3: dTDP-4-oxo-6-deoxy-D-glucose <=> dTDP-4-dehydro-beta-L-rhamnose (R06514, EC 5.1.3.13). Catalysed by dTDP-4-dehydrorhamnose 3,5-epimerase: rmlC (JAB4_054840).
Step 4: dTDP-4-dehydro-beta-L-rhamnose <=> dTDP-L-rhamnose. dTDP-L-rhamnose + NADP+ <=> dTDP-4-dehydro-beta-L-rhamnose + NADPH + H+ (R02777, EC 1.1.1.133). Catalysed by dTDP-4-dehydrorhamnose reductase: rmlD (JAB4_054830).

Phenylalanine biosynthesis, chorismate => phenylpyruvate => phenylalanine (module M00024, complete in this genome)
Step 1: Chorismate <=> Prephenate (R01715, EC 5.4.99.5). Catalysed by chorismate mutase / prephenate dehydratase: pheA (JAB4_016720).
Step 2: Prephenate <=> Phenylpyruvate. Prephenate <=> Phenylpyruvate + H2O + CO2 (R01373, EC 4.2.1.51). Catalysed by chorismate mutase / prephenate dehydratase: pheA.
Step 3: Phenylpyruvate <=> L-Phenylalanine. L-Phenylalanine + 2-Oxoglutarate <=> Phenylpyruvate + L-Glutamate (R00694, EC 2.6.1.57, 2.6.1.9). Catalysed by histidinol-phosphate aminotransferase: hisC2, hisC_3, hisC_6; aromatic-amino-acid transaminase: tyrB (JAB4_042980).

Cysteine biosynthesis, serine => cysteine (module M00021, complete in this genome)
Step 1: L-Serine <=> O-Acetyl-L-serine. L-Serine + Acetyl-CoA <=> O-Acetyl-L-serine + CoA (R00586, EC 2.3.1.30). Catalysed by serine O-acetyltransferase: JAB4_008320, cysE (JAB4_017850), dapH (JAB4_023360), JAB4_024810.
Step 2: O-Acetyl-L-serine + Hydrogen sulfide <=> L-Cysteine. O-Acetyl-L-serine + Hydrogen sulfide <=> L-Cysteine + Acetate (R00897, EC 2.5.1.47). Catalysed by cysteine synthase: cysK1 (JAB4_053770).

C5 isoprenoid biosynthesis, non-mevalonate pathway (module M00096, partly present)
Step 1: D-Glyceraldehyde 3-phosphate + Pyruvate <=> 1-Deoxy-D-xylulose 5-phosphate. Pyruvate + D-Glyceraldehyde 3-phosphate <=> 1-Deoxy-D-xylulose 5-phosphate + CO2 (R05636, EC 2.2.1.7). Catalysed by 1-deoxy-D-xylulose-5-phosphate synthase: dxs (JAB4_010960).
Step 2: 1-Deoxy-D-xylulose 5-phosphate <=> 2-C-Methyl-D-erythritol 4-phosphate. 2-C-Methyl-D-erythritol 4-phosphate + NADP+ <=> 1-Deoxy-D-xylulose 5-phosphate + NADPH + H+ (R05688, EC 1.1.1.267). Catalysed by 1-deoxy-D-xylulose-5-phosphate reductoisomerase: dxr (JAB4_027970).
Step 3: 2-C-Methyl-D-erythritol 4-phosphate <=> 4-(Cytidine 5'-diphospho)-2-C-methyl-D-erythritol. 2-C-Methyl-D-erythritol 4-phosphate + CTP <=> 4-(Cytidine 5'-diphospho)-2-C-methyl-D-erythritol + Diphosphate (R05633, EC 2.7.7.60). Catalysed by 2-C-methyl-D-erythritol 4-phosphate cytidylyltransferase: ispD (JAB4_041990).
Step 4: 4-(Cytidine 5'-diphospho)-2-C-methyl-D-erythritol <=> 2-Phospho-4-(cytidine 5'-diphospho)-2-C-methyl-D-erythritol. 4-(Cytidine 5'-diphospho)-2-C-methyl-D-erythritol + ATP <=> 2-Phospho-4-(cytidine 5'-diphospho)-2-C-methyl-D-erythritol + ADP (R05634, EC 2.7.1.148). Catalysed by 4-diphosphocytidyl-2-C-methyl-D-erythritol kinase: ispE (JAB4_007370).
Step 5: 2-Phospho-4-(cytidine 5'-diphospho)-2-C-methyl-D-erythritol <=> 2-C-Methyl-D-erythritol 2,4-cyclodiphosphate. 2-Phospho-4-(cytidine 5'-diphospho)-2-C-methyl-D-erythritol <=> 2-C-Methyl-D-erythritol 2,4-cyclodiphosphate + CMP (R05637, EC 4.6.1.12). Catalysed by 2-C-methyl-D-erythritol 2,4-cyclodiphosphate synthase: ispF (JAB4_041980).
Step 6: 2-C-Methyl-D-erythritol 2,4-cyclodiphosphate <=> 1-Hydroxy-2-methyl-2-butenyl 4-diphosphate. 2-C-Methyl-D-erythritol 2,4-cyclodiphosphate + 2 Reduced ferredoxin <=> 1-Hydroxy-2-methyl-2-butenyl 4-diphosphate + H2O + 2 Oxidized ferredoxin (R08689, EC 1.17.7.1). Catalysed by (E)-4-hydroxy-3-methylbut-2-enyl-diphosphate synthase: ispG (JAB4_043290). Alternatively: 1-Hydroxy-2-methyl-2-butenyl 4-diphosphate + H2O + Oxidized flavodoxin <=> 2-C-Methyl-D-erythritol 2,4-cyclodiphosphate + Reduced flavodoxin (R10859, EC 1.17.7.3). Catalysed by (E)-4-hydroxy-3-methylbut-2-enyl-diphosphate synthase: ispG.
